One subsystem of NT5003 (franciscozorrilla/melanie_screen_GEMs), a genome-scale metabolic model of an organism or community that the file does not name: 9 reactions.
The model file names no subsystems; reactions are grouped by the subsystem or pathway that their identifiers have in BiGG, VMH, KEGG or MetaCyc, so a group may be only a fragment of its pathway.

1. FASm220
   3 H+ + (S)-Methylmalonyl-CoA + 2 NADPH + Arachidic acid -> CO2 + CoA + H2O + 2 NADP+ + Methyl behenic acid  (cytosol)

2. FASm240
   3 H+ + (S)-Methylmalonyl-CoA + 2 NADPH + Methyl behenic acid -> CO2 + CoA + H2O + 2 NADP+ + Dimethyl lignoceric acid  (cytosol)

3. FASm260
   3 H+ + (S)-Methylmalonyl-CoA + 2 NADPH + Dimethyl lignoceric acid -> CO2 + CoA + H2O + 2 NADP+ + Tri-methyl hexacosanoate  (cytosol)

4. FASm280
   3 H+ + (S)-Methylmalonyl-CoA + 2 NADPH + Tri-methyl hexacosanoate -> CO2 + CoA + H2O + 2 NADP+ + Tetra-methyl octacosanoate  (cytosol)

5. PDIMAS
   2 H+ + 2 Tetra-methyl octacosanoate + Phthiocerol A -> 2 H2O + Phthiocerol dimycocerosate A (Mtb)  (cytosol)

6. PREPTHS
   14 H+ + 2 Malonyl-CoA + 2 (S)-Methylmalonyl-CoA + 10 NADPH + Eicosanoyl-ACP (n-C20:0) -> 2 CO2 + 4 CoA + 5 H2O + 10 NADP+ + Phthiocerol precursor bound ACP  (cytosol)

7. PREPHACPH
   H2O + Phthiocerol precursor bound ACP -> Acyl carrier protein + H+ + Phthiocerol precursor  (cytosol)

8. PHTHDLS
   H+ + Phthiocerol precursor -> CO2 + Phthiodolone  (cytosol)

9. PHTHS
   S-Adenosyl-L-methionine + NADPH + Phthiodolone -> S-Adenosyl-L-homocysteine + NADP+ + Phthiocerol A  (cytosol)

Subsystem: Membrane Metabolism